Porphyrin and chlorophyll metabolism in Gardnerella vaginalis
Subsystem of 2702.168 (emmamglass/bacterialvaginosis_interactions), a genome-scale metabolic model of Gardnerella vaginalis. It holds 8 reactions and 10 genes.
The model file names no subsystems; reactions are grouped by the subsystem or pathway that their identifiers have in BiGG, VMH, KEGG or MetaCyc, so a group may be only a fragment of its pathway.
Gene identifiers with a prefix, such as pth:PTH_0951, appear to be sequence matches in KEGG and can belong to other species.

1. S-Adenosyl-L-Methionine:Cobalt-Precorrin-5B (C1)-Methyltransferase (rxn07587_c), EC 2.1.1.195
   S-Adenosyl-L-methionine + Cobalt-precorrin 5B <=> S-Adenosyl-homocysteine + Cobalt-precorrin 6 + H+  (cytosol)
   Genes: pth:PTH_0951 or fpra:CG447_11805

2. Magnesium-protoporphyrin IX chelatase (rxn38539_c), EC 6.6.1.1
   Mg + Protoporphyrin + H2O + ATP <=> Mg-protoporphyrin IX + ADP + Phosphate + 3 H+  (cytosol)
   Genes: ssan:NX02_18490 or mka:MK0192

3. Coproporphyrinogen-Iii:S-Adenosyl-L-Methionine Oxidoreductase(Decarboxylating) (rxn32318_c), EC 1.3.98.3, 1.3.99.22
   CoproporphyrinogenIII + 2 S-Adenosyl-L-methionine <=> ProtoporphyrinogenIX + 2 5'-Deoxyadenosine + 2 CO2 + 2 L-Methionine  (cytosol)
   Genes: dfo:Dform_00671

4. Anaerobic Cobalt Chelatase (rxn37661_c), EC 4.99.1.3
   Co2+ + Sirohydrochlorin <=> Cobalt-precorrin 2 + 2 H+  (cytosol)
   Genes: kal:KALB_1452

5. (S)-4-Amino-5-oxopentanoate 4,5-aminomutase (rxn38136_c), EC 5.4.3.8
   L-Glutamate1-semialdehyde <=> 5-Aminolevulinate  (cytosol)
   Genes: ckp:ckrop_1905

6. CobT (rxn38087_c), EC 2.4.2.21
   Dimethylbenzimidazole + Nicotinate ribonucleotide <=> alpha-Ribazole 5'-phosphate + H+ + Niacin  (cytosol)
   Genes: bpsa:BBU_1201

7. alpha-ribazole 5-phosphate phosphatase (rxn03150_c), EC 3.1.3.73
   H2O + alpha-Ribazole 5'-phosphate => alpha-Ribazole + Phosphate  (cytosol)
   Genes: cjk:jk0669

8. adenosylcobyric acid synthase (glutamine-hydrolysing) (rxn03540_c), EC 6.3.5.10
   Adenosyl cobyrinate diamide + 4 H2O + 4 ATP + 4 L-Glutamine <=> Adenosylcobyric acid + 4 ADP + 4 Phosphate + 4 L-Glutamate + 4 H+  (cytosol)
   Genes: fpra:CG447_11875

Genes: pth:PTH_0951, fpra:CG447_11805, ssan:NX02_18490, mka:MK0192, dfo:Dform_00671, kal:KALB_1452, ckp:ckrop_1905, bpsa:BBU_1201, cjk:jk0669, fpra:CG447_11875